1660.0 (lanl/friendlyNets): Arginine and proline metabolism
Organism: Schaalia odontolytica
15 reactions and 9 genes.
The model file names no subsystems; reactions are grouped by the subsystem or pathway that their identifiers have in BiGG, VMH, KEGG or MetaCyc, so a group may be only a fragment of its pathway.

reaction | equation | compartment | EC | gene rule | PMID
Proline dehydrogenase | FAD + L-Proline ⇌ 1-Pyrroline-5-carboxylate + FADH2 | cytosol | 1.5.99.8 | WP_060567453.1 | -
L-Proline:NADP+ 5-oxidoreductase | NADP + L-Proline ⇌ NADPH + 2 H+ + 1-Pyrroline-5-carboxylate | cytosol | 1.5.1.2 | WP_060566845.1 | -
L-Proline:NAD+ 5-oxidoreductase | NAD + L-Proline ⇌ NADH + 2 H+ + 1-Pyrroline-5-carboxylate | cytosol | 1.5.1.2 | WP_060566845.1 | -
N2-Acetyl-L-ornithine amidohydrolase | N-Acetylornithine + H2O ⇌ Ornithine + Acetate | cytosol | 3.5.1.14, 3.5.1.16 | WP_187348972.1 | -
N-acetyl-L-citrulline amidohydrolase | N-Acetyl-L-citrulline + H2O ⇌ Acetate + Citrulline | cytosol | 3.5.1.16 | WP_187348972.1 | -
L-ornithine carboxy-lyase (putrescine-forming) | Ornithine + H+ → CO2 + Putrescine | cytosol | 4.1.1.17 | - | -
carboxyspermidine:NADP+ oxidoreductase | NADPH + H+ + Putrescine + L-Aspartate4-semialdehyde → H2O + NADP + (2S)-2-amino-5-[(3-aminopropyl)amino]pentanoate | cytosol | 1.5.1.-, 1.5.1.43 | - | -
carboxyspermidine carboxy-lyase (spermidine-forming) | (2S)-2-amino-5-[(3-aminopropyl)amino]pentanoate + H+ → CO2 + Spermidine | cytosol | 4.1.1.-, 4.1.1.96 | - | -
Carbamoyl-phosphate:L-ornithine carbamoyltransferase | Ornithine + Carbamoylphosphate → Phosphate + H+ + Citrulline | cytosol | 2.1.3.3 | - | -
ATP:L-glutamate 5-phosphotransferase | L-Glutamate + ATP → L-Glutamyl 5-phosphate + ADP | cytosol | 2.7.2.11 | WP_060567438.1 | -
L-glutamate-5-semialdehyde:NADP+ 5-oxidoreductase (phosphorylating) | NADPH + H+ + L-Glutamyl 5-phosphate → L-Glutamate5-semialdehyde + NADP + Phosphate | cytosol | 1.2.1.41 | WP_060567437.1 | -
L-Glutamate 5-semialdehyde:NAD+ oxidoreductase | H2O + NAD + L-Glutamate5-semialdehyde → NADH + L-Glutamate + 2 H+ | cytosol | 1.2.1.88, 1.5.1.12 | WP_060567453.1 | -
Acetyl-CoA:L-glutamate N-acetyltransferase | Acetyl-CoA + L-Glutamate → N-Acetyl-L-glutamate + CoA + H+ | cytosol | 2.3.1.1 | WP_060567505.1 or WP_082632895.1 or WP_060567407.1 or WP_060566472.1 | -
L-Ornithine:2-oxo-acid aminotransferase | L-Glutamate + L-Glutamate5-semialdehyde → 2-Oxoglutarate + Ornithine | cytosol | 2.6.1.13 | - | -
L-glutamate 5-semialdehyde dehydratase (spontaneous) | L-Glutamate5-semialdehyde → H2O + H+ + 1-Pyrroline-5-carboxylate | cytosol | - | - | -